One subsystem of SRR9219888.asm1 (Gibbons-Lab/2021_microbiome_course_data), a genome-scale metabolic model of an organism or community that the file does not name: 6 reactions and 4 genes.
The model file names no subsystems; reactions are grouped by the subsystem or pathway that their identifiers have in BiGG, VMH, KEGG or MetaCyc, so a group may be only a fragment of its pathway.

1. HMEDS
   2-C-methyl-D-erythritol 2,4-cyclodiphosphate + 2 Reduced ferredoxin => 2 Oxidized ferredoxin + H2O + Hmbpp c  (cytosol)
   Genes: k141_132_62

2. HMEDR
   2 H+ + Hmbpp c + NADH => H2O + Isopentenyl diphosphate + NAD+  (cytosol)
   Genes: k141_317_82

3. Decaprenyl synthase, EC 2.5.1.91
   Farnesyl diphosphate + 7 Isopentenyl diphosphate => All trans Decaprenyl diphosphate + 7 Diphosphate  (cytosol)
   Genes: k141_106_39 or k141_81_36
   Rhea 27802, 27803; KEGG R09249; MetaNetX MNXR97778

4. Undecaprenyl-diphosphate synthase
   All trans Decaprenyl diphosphate + Isopentenyl diphosphate + H+ => Diphosphate + Undecaprenyl diphosphate  (cytosol)
   Genes: k141_106_39
   MetaNetX MNXR105052

5. IPDPUDCT
   Geranylgeranyl diphosphate + 7 Isopentenyl diphosphate + H+ => 7 Diphosphate + Undecaprenyl diphosphate  (cytosol)
   Genes: k141_106_39

6. 2C-methyl-D-erythritol 2,4 cyclodiphosphate dehydratase
   2-C-methyl-D-erythritol 2,4-cyclodiphosphate + H+ => 1-hydroxy-2-methyl-2-(E)-butenyl 4-diphosphate + H2O  (cytosol)
   Genes: k141_132_62
   MetaNetX MNXR101447

Genes: k141_106_39, k141_81_36, k141_317_82, k141_132_62

Subsystem: Polyprenyl Metabolism